One subsystem of SRR9220178.asm1 (Gibbons-Lab/2021_microbiome_course_data), a genome-scale metabolic model of an organism or community that the file does not name: 41 reactions and 26 genes.
The model file names no subsystems; reactions are grouped by the subsystem or pathway that their identifiers have in BiGG, VMH, KEGG or MetaCyc, so a group may be only a fragment of its pathway.

reaction | equation | compartment | EC | gene rule | PMID
3-hydroxyacyl-[acyl-carrier-protein] dehydratase (n-C8:0) | (R)-3-Hydroxyoctanoyl-[acyl-carrier protein] -> H2O + Trans-Oct-2-enoyl-[acyl-carrier protein] | cytosol | 2.3.1.-, 2.3.1.85, 2.3.1.86, 4.2.1.58, 4.2.1.59, 4.2.1.61 | k141_29_38 | -
Enoyl-[acyl-carrier-protein] reductase (NADH) (n-C8:0) | H+ + Nicotinamide adenine dinucleotide - reduced + Trans-Oct-2-enoyl-[acyl-carrier protein] -> Nicotinamide adenine dinucleotide + Octanoyl-ACP (n-C8:0ACP) | cytosol | 2.3.1.- | k141_25_168 | -
Fatty-acyl-ACP hydrolase | H2O + Octanoyl-ACP (n-C8:0ACP) -> Acyl carrier protein + H+ + Octanoate (n-C8:0) | cytosol | 3.1.2.21 | - | -
Acyl-[acyl-carrier-protein] synthetase  (n-C14:1) | Acyl carrier protein + ATP + Tetradecenoate (n-C14:1) -> AMP + Diphosphate + Cis-tetradec-7-enoyl-[acyl-carrier protein] (n-C14:1) | cytosol | 6.2.1.20 | k141_38_72 | -
Acyl-[acyl-carrier-protein] synthetase  (n-C16:1) | Acyl carrier protein + ATP + Hexadecenoate (n-C16:1) -> AMP + Cis-hexadec-9-enoyl-[acyl-carrier protein] (n-C16:1) + Diphosphate | cytosol | - | k141_38_72 | -
Acyl-[acyl-carrier-protein] synthetase  (n-C12:0) | Acyl carrier protein + ATP + Dodecanoate (n-C12:0) -> AMP + Dodecanoyl-ACP (n-C12:0ACP) + Diphosphate | cytosol | 6.2.1. | k141_38_72 | -
Acyl-[acyl-carrier-protein] synthetase  (n-C8:0) | Acyl carrier protein + ATP + Octanoate (n-C8:0) -> AMP + Octanoyl-ACP (n-C8:0ACP) + Diphosphate | cytosol | 6.2.1. | k141_38_72 | -
Enoyl-[acyl-carrier-protein] reductase (NADPH) (n-C8:0) | H+ + Nicotinamide adenine dinucleotide phosphate - reduced + Trans-Oct-2-enoyl-[acyl-carrier protein] -> Nicotinamide adenine dinucleotide phosphate + Octanoyl-ACP (n-C8:0ACP) | cytosol | 2.3.1.86 | k141_25_168 | -
D-alanine-D-alanine ligase (reversible) | 2 D-Alanine + ATP <-> ADP + D-Alanyl-D-alanine + H+ + Phosphate | cytosol | 6.3.2.4 | k141_57_129 | -
UDP-N-acetylmuramoyl-L-alanyl-D-glutamyl-meso-2,6-diaminopimeloyl-D-alanyl-D-alanine synthetase | D-Alanyl-D-alanine + ATP + UDP-N-acetylmuramoyl-L-alanyl-D-gamma-glutamyl-meso-2,6-diaminopimelate -> ADP + H+ + Phosphate + UDP-N-acetylmuramoyl-L-alanyl-D-glutamyl-meso-2,6-diaminopimeloyl-D-alanyl-D-alanine | cytosol | 6.3.2.10 | k141_57_128 | -
Phospho-N-acetylmuramoyl-pentapeptide-transferase (meso-2,6-diaminopimelate) | Undecaprenyl phosphate + UDP-N-acetylmuramoyl-L-alanyl-D-glutamyl-meso-2,6-diaminopimeloyl-D-alanyl-D-alanine -> Undecaprenyl-diphospho-N-acetylmuramoyl-L-alanyl-D-glutamyl-meso-2,6-diaminopimeloyl-D-alanyl-D-alanine + UMP | cytosol | 2.7.8.13 | k141_62_73 | -
UDP-N-acetylglucosamine-N-acetylmuramyl-(pentapeptide)pyrophosphoryl-undecaprenol N-acetylglucosamine transferase | UDP-N-acetyl-D-glucosamine + Undecaprenyl-diphospho-N-acetylmuramoyl-L-alanyl-D-glutamyl-meso-2,6-diaminopimeloyl-D-alanyl-D-alanine -> H+ + Undecaprenyl-diphospho-N-acetylmuramoyl-(N-acetylglucosamine)-L-ala-D-glu-meso-2,6-diaminopimeloyl-D-ala-D-ala + UDP | cytosol | 2.4.1.227 | k141_62_71 | -
Fatty-acid-CoA ligase (dodecanoate transport via vectoral Co-A coupling) | ATP [cytosol] + Coenzyme A [cytosol] + Dodecanoate (n-C12:0) [periplasm] + H+ [periplasm] -> AMP [cytosol] + Dodecanoyl-CoA (n-C12:0CoA) [cytosol] + H+ [cytosol] + Diphosphate [cytosol] | several | - | k141_25_10 or k141_62_115 | -
Fatty-acid-CoA thioesterase (dodecanoate) | Dodecanoyl-CoA (n-C12:0CoA) + H2O -> Coenzyme A + Dodecanoate (n-C12:0) + H+ | cytosol | 3.1.2.2 | - | -
Fatty-acid-CoA ligase (tetradecanoate transport via vectoral Co-A coupling) | ATP [cytosol] + Coenzyme A [cytosol] + H+ [periplasm] + Tetradecanoate (n-C14:0) [periplasm] -> AMP [cytosol] + H+ [cytosol] + Diphosphate [cytosol] + Tetradecanoyl-CoA (n-C14:0CoA) [cytosol] | several | - | k141_25_10 or k141_62_115 | -
Fatty-acid-CoA thioesterase (tetradecanoate) | H2O + Tetradecanoyl-CoA (n-C14:0CoA) -> Coenzyme A + H+ + Tetradecanoate (n-C14:0) | cytosol | 3.1.2.2 | - | -
Fatty-acid-CoA ligase (tetradecenoate transport via vectoral Co-A coupling) | ATP [cytosol] + Coenzyme A [cytosol] + H+ [periplasm] + Tetradecenoate (n-C14:1) [periplasm] -> AMP [cytosol] + H+ [cytosol] + Diphosphate [cytosol] + Tetradecenoyl-CoA (n-C14:1CoA) [cytosol] | several | - | k141_25_10 or k141_62_115 | -
Fatty-acid-CoA thioesterase (tetradecenoate) | H2O + Tetradecenoyl-CoA (n-C14:1CoA) -> Coenzyme A + H+ + Tetradecenoate (n-C14:1) | cytosol | - | - | -
Fatty-acid-CoA ligase (hexadecanoate transport via vectoral Co-A coupling) | ATP [cytosol] + Coenzyme A [cytosol] + H+ [periplasm] + Hexadecanoate (n-C16:0) [periplasm] -> AMP [cytosol] + H+ [cytosol] + Palmitoyl-CoA (n-C16:0CoA) [cytosol] + Diphosphate [cytosol] | several | - | k141_25_10 or k141_62_115 | -
Fatty-acid-CoA thioesterase (hexadecanoate) | H2O + Palmitoyl-CoA (n-C16:0CoA) -> Coenzyme A + H+ + Hexadecanoate (n-C16:0) | cytosol | 3.1.2.2, 3.1.2.22 | - | -
Fatty-acid-CoA ligase (hexadecenoate transport via vectoral Co-A coupling) | ATP [cytosol] + Coenzyme A [cytosol] + H+ [periplasm] + Hexadecenoate (n-C16:1) [periplasm] -> AMP [cytosol] + H+ [cytosol] + Hexadecenoyl-CoA (n-C16:1CoA) [cytosol] + Diphosphate [cytosol] | several | - | k141_25_10 or k141_62_115 | -
Fatty-acid-CoA thioesterase (hexadecenoate) | H2O + Hexadecenoyl-CoA (n-C16:1CoA) -> Coenzyme A + H+ + Hexadecenoate (n-C16:1) | cytosol | - | - | -
Fatty-acid-CoA ligase (octadecanoate transport via vectoral Co-A coupling) | ATP [cytosol] + Coenzyme A [cytosol] + H+ [periplasm] + Octadecanoate (n-C18:0) [periplasm] -> AMP [cytosol] + H+ [cytosol] + Diphosphate [cytosol] + Stearoyl-CoA (n-C18:0CoA) [cytosol] | several | - | k141_25_10 or k141_62_115 | -
Fatty-acid-CoA thioesterase (octadecanoate) | H2O + Stearoyl-CoA (n-C18:0CoA) -> Coenzyme A + H+ + Octadecanoate (n-C18:0) | cytosol | 3.1.2.2 | - | -
Fatty-acid-CoA ligase (octadecenoate transport via vectoral Co-A coupling) | ATP [cytosol] + Coenzyme A [cytosol] + H+ [periplasm] + Octadecenoate (n-C18:1) [periplasm] -> AMP [cytosol] + H+ [cytosol] + Octadecenoyl-CoA (n-C18:1CoA) [cytosol] + Diphosphate [cytosol] | several | - | k141_25_10 or k141_62_115 | -
Fatty-acid-CoA thioesterase (octadecenoate) | H2O + Octadecenoyl-CoA (n-C18:1CoA) -> Coenzyme A + H+ + Octadecenoate (n-C18:1) | cytosol | - | - | -
Fatty-acid-CoA ligase (hexanoate transport via vectoral Co-A coupling) | ATP [cytosol] + Coenzyme A [cytosol] + H+ [periplasm] + Hexanoate (n-C6:0) [periplasm] -> AMP [cytosol] + H+ [cytosol] + Hexanoyl-CoA (n-C6:0CoA) [cytosol] + Diphosphate [cytosol] | several | - | k141_25_10 or k141_62_115 | -
Glucosamine-1-phosphate N-acetyltransferase | Acetyl-CoA + D-Glucosamine 1-phosphate -> N-Acetyl-D-glucosamine 1-phosphate + Coenzyme A + H+ | cytosol | 2.3.1.157, 2.3.1.4 | k141_9_39 | -
UDP-N-acetylglucosamine diphosphorylase | N-Acetyl-D-glucosamine 1-phosphate + H+ + UTP -> Diphosphate + UDP-N-acetyl-D-glucosamine | cytosol | 2.7.7.23 | k141_9_39 | -
UDP-N-acetylglucosamine 1-carboxyvinyltransferase | Phosphoenolpyruvate + UDP-N-acetyl-D-glucosamine -> Phosphate + UDP-N-acetyl-3-O-(1-carboxyvinyl)-D-glucosamine | cytosol | 2.5.1.7 | k141_13_159 or k141_13_37 | -
UDP-N-acetylenolpyruvoylglucosamine reductase | H+ + Nicotinamide adenine dinucleotide phosphate - reduced + UDP-N-acetyl-3-O-(1-carboxyvinyl)-D-glucosamine -> Nicotinamide adenine dinucleotide phosphate + UDP-N-acetylmuramate | cytosol | 1.3.1.98 | k141_22_319 | -
UDP-N-acetylmuramoyl-L-alanine synthetase | L-Alanine + ATP + UDP-N-acetylmuramate -> ADP + H+ + Phosphate + UDP-N-acetylmuramoyl-L-alanine | cytosol | 6.3.2.8 | k141_22_76 | -
UDP-N-acetylmuramoyl-L-alanyl-D-glutamate synthetase | ATP + D-Glutamate + UDP-N-acetylmuramoyl-L-alanine -> ADP + H+ + Phosphate + UDP-N-acetylmuramoyl-L-alanyl-D-glutamate | cytosol | 6.3.2.9 | k141_62_72 | -
UDP-N-acetylmuramoyl-L-alanyl-D-glutamyl-meso-2,6-diaminopimelate synthetase | Meso-2,6-Diaminoheptanedioate + ATP + UDP-N-acetylmuramoyl-L-alanyl-D-glutamate -> ADP + H+ + Phosphate + UDP-N-acetylmuramoyl-L-alanyl-D-gamma-glutamyl-meso-2,6-diaminopimelate | cytosol | 6.3.2.13 | k141_35_24 or k141_57_128 | -
UTP-glucose-1-phosphate uridylyltransferase (irreversible) | D-Glucose 1-phosphate + H+ + UTP -> Diphosphate + UDPglucose | cytosol | 2.7.7.64, 2.7.7.9 | k141_13_6 or k141_53_25 or k141_62_37 or (k141_13_6 and k141_53_25) | -
Glutamine-fructose-6-phosphate transaminase | D-Fructose 6-phosphate + L-Glutamine -> D-Glucosamine 6-phosphate + L-Glutamate | cytosol | 2.6.1.16 | k141_22_9 or k141_53_32 | -
Phosphoglucosamine mutase | D-Glucosamine 1-phosphate <-> D-Glucosamine 6-phosphate | cytosol | 5.4.2.10 | k141_22_6 | -
Glutamate racemase | D-Glutamate <-> L-Glutamate | cytosol | 5.1.1.3 | k141_25_174 | -
Myo-inositol 1-phosphatase | H2O + 1D-myo-Inositol 1-phosphate -> Myo-Inositol + Phosphate | cytosol | 3.1.3.25 | k141_33_8 | -
Undecaprenyl-diphosphatase | H2O + Undecaprenyl diphosphate -> H+ + Phosphate + Undecaprenyl phosphate | cytosol | - | k141_33_30 or k141_35_15 | -
Undecaprenyl-diphosphatase (periplasm) | H2O + Undecaprenyl diphosphate -> H+ + Phosphate + Undecaprenyl phosphate | extracellular space | - | k141_33_30 | -

Subsystem: Cell Envelope Biosynthesis